Benzoate degradation in an organism or community that the file does not name
Subsystem of BPE_RA4 (Devlin-Moyer/macaw), a genome-scale metabolic model of an organism or community that the file does not name. It holds 22 reactions and 64 genes.

1. 4-hydroxy-4-methyl-2-oxoglutarate pyruvate-lyase (pyruvate-forming), EC 4.1.3.17
   Parapyruvate ⇌ 2 Pyruvate  (system)
   Genes: BP1186

2. 4-carboxy-4-hydroxy-2-oxoadipate oxaloacetate-lyase (pyruvate-forming), EC 4.1.3.17
   4-Carboxy-4-hydroxy-2-oxoadipate ⇌ Pyruvate + Oxaloacetate  (system)
   Genes: BP1186

3. 2,3-dihydroxybenzoate carboxy-lyase, EC 4.1.1.46
   2,3-Dihydroxybenzoate ⇌ CO2 + Catechol  (system)
   Genes: BP0578

4. (S)-3-Hydroxybutanoyl-CoA:NADP+ oxidoreductase, EC 1.1.1.157
   NADP+ + (S)-3-Hydroxybutanoyl-CoA ⇌ NADPH + H+ + Acetoacetyl-CoA  (system)
   Genes: BP0217

5. 2-hydroxymuconate semialdehyde:NAD+ 6-oxidoreductase, EC 1.2.1.85
   H2O + NAD+ + 2-Hydroxymuconate semialdehyde ⇌ NADH + H+ + 2-Hydroxymuconate  (system)
   Genes: BP0465 or BP0919

6. 4-Carboxymuconolactone carboxy-lyase, EC 4.1.1.44
   2-Carboxy-2,5-dihydro-5-oxofuran-2-acetate ⇌ CO2 + 2-Oxo-2,3-dihydrofuran-5-acetate  (system)
   Genes: BP0225 or BP0231

7. 4-carboxymethylbut-3-en-4-olide enol-lactonohydrolase, EC 3.1.1.24
   H2O + 2-Oxo-2,3-dihydrofuran-5-acetate ⇌ 3-Oxoadipate  (system)
   Genes: BP0225 or BP2511 or BP2114 or BP3623 or BP0231

8. Succinyl-CoA:3-oxoadipate CoA-transferase, EC 2.8.3.6
   Succinyl-CoA + 3-Oxoadipate ⇌ Succinate + 3-Oxoadipyl-CoA  (system)
   Genes: BP0221 or BP0222 or BP1788 or BP1789

9. (S)-5-oxo-2,5-dihydrofuran-2-acetate delta3-delat2-isomerase, EC 5.3.3.4
   (S)-5-Oxo-2,5-dihydrofuran-2-acetate ⇌ 2-Oxo-2,3-dihydrofuran-5-acetate  (system)
   Genes: BP0223

10. 2-pyrone-4,6-dicarboxylate lactonohydrolase, EC 3.1.1.57
   H2O + 2-Pyrone-4,6-dicarboxylate ⇌ (1E)-4-Oxobut-1-ene-1,2,4-tricarboxylate  (system)
   Genes: BP1159

11. 4-oxalomesaconate keto---enol-isomerase, EC 5.3.2.8
   (1E)-4-Oxobut-1-ene-1,2,4-tricarboxylate ⇌ (1E,3E)-4-Hydroxybuta-1,3-diene-1,2,4-tricarboxylate  (system)
   Genes: BP0922

12. 3-hydroxypimeloyl-CoA:NAD+ oxidoreductase, EC 1.1.1.35, 1.1.1.259
   NAD+ + 3-Hydroxypimeloyl-CoA ⇌ NADH + H+ + 3-Oxopimeloyl-CoA  (system)
   Genes: BP0669

13. dicarboxylate 3oxoacyl-coa thiolase (c7:0), EC 2.3.1.16
   CoA + 3-Oxopimeloyl-CoA ⇌ Acetyl-CoA + Glutaryl-CoA  (system)
   Genes: BP2059 or BP0668 or BP2099

14. glutaryl-CoA:(acceptor) 2,3-oxidoreductase (non-decarboxylating), EC 1.3.99.32
   Acceptor + Glutaryl-CoA ⇌ Reduced acceptor + Glutaconyl-1-CoA  (system)
   Genes: BP0634 or BP0625

15. rxn06944, EC 1.3.-.-
   Acceptor + Cyclohexane-1-carboxyl-CoA ⇌ Reduced acceptor + Cyclohex-1-ene-1-carboxyl-CoA  (system)
   Genes: BP1445 or BP0625

16. rxn03879, EC 4.2.1.-
   H2O + Cyclohex-1-ene-1-carboxyl-CoA ⇌ 2-Hydroxycyclohexane-1-carboxyl-CoA  (system)
   Genes: BP3277

17. rxn03864, EC 1.1.1.-
   NAD+ + 2-Hydroxycyclohexane-1-carboxyl-CoA ⇌ NADH + H+ + 2-Ketocyclohexane-1-carboxyl-CoA  (system)
   Genes: BP2441 or BP2554 or BP2854 or BP0772 or BP1128 or BP1785 or BP2841 or BP2094 or BP1672 or BP1668 or BP0859 or BP1923 or BP0229 or BP1163 or BP0464 or BP2454 or BP1222 or BP3244 or BP0219 or BP1645 or BP1132 or BP0466 or BP2770 or BP0813 or BP3010 or BP1686

18. pimeloyl-CoA:NAD+ oxidoreductase, EC 1.3.1.62
   NAD+ + 6-Carboxyhexanoyl-CoA ⇌ NADH + H+ + 6-Carboxyhex-2-enoyl-CoA  (system)
   Genes: BP0652 or BP0653 or BP0420

19. benzoyl-CoA:acceptor oxidoreductase, EC 1.3.7.9
   Reduced ferredoxin + 4-Hydroxybenzoyl-CoA ⇌ H2O + Oxidized ferredoxin + Benzoyl-CoA  (system)
   Genes: BP2126

20. rxn03896, EC 6.2.1.-
   ATP + CoA + Cyclohexane-1-carboxylate ⇌ Diphosphate + AMP + Cyclohexane-1-carboxyl-CoA  (system)
   Genes: BP0532 or BP0624 or BP2870 or BP0778 or BP0329 or BP0930 or BP3246

21. benzoate 1,2-dioxygenase, EC 1.14.12.10
   NADH + Oxygen + H+ + Benzoate ⇌ NAD+ + (1R,6S)-1,6-Dihydroxycyclohexa-2,4-diene-1-carboxylate  (system)
   Genes: BP2091 or BP2212

22. rxn03898, EC 1.14.12.10
   NADPH + Oxygen + H+ + Benzoate ⇌ NADP+ + (1R,6S)-1,6-Dihydroxycyclohexa-2,4-diene-1-carboxylate  (system)
   Genes: BP2091 or BP2212